Path2Models BMID000000142833: Starch and sucrose metabolism
Organism: Salmonella enterica subsp. enterica serovar Typhi str. Ty21a
8 reactions and 7 genes.
The model assigns no subsystems; reactions are grouped by the KEGG pathway of their KEGG reaction, so a group may be only a fragment of its pathway. Arrows are two-way because the pipeline did not curate directions.

- beta-D-glucose 1-phosphate(2-) <=> beta-D-glucose 6-phosphate(2-) in the intracellular. beta-D-Glucose 1-phosphate 1,6-phosphomutase (EC 5.4.2.6), no gene assigned.
- H(+) + ADP + beta-D-fructofuranose 6-phosphate(2-) <=> beta-D-fructofuranose + ATP in the intracellular. ATP:D-fructose 6-phosphotransferase (EC 2.7.1.1, 2.7.1.4), no gene assigned.
- beta-D-fructofuranose 6-phosphate(2-) <=> alpha-D-glucose 6-phosphate(2-) in the intracellular. alpha-D-Glucose 6-phosphate ketol-isomerase (EC 5.3.1.9), encoded by MetaCyc_GH9O_5189_MONOMER.
- alpha-D-glucose 6-phosphate(2-) <=> alpha-D-glucose 1-phosphate(2-) in the intracellular. alpha-D-Glucose 1-phosphate 1,6-phosphomutase (EC 5.4.2.10, 5.4.2.2, 5.4.2.5, 5.4.2.6, 5.4.2.8), encoded by MetaCyc_GH9O_2836_MONOMER.
- H(+) + diphosphate(3-) + UDP-D-glucose(2-) <=> H(+) + UTP (3-) + alpha-D-glucose 1-phosphate(2-) in the intracellular. UTP:alpha-D-glucose-1-phosphate uridylyltransferase (EC 2.7.7.9), encoded by MetaCyc_GH9O_930_MONOMER or MetaCyc_GH9O_1487_MONOMER.
- H(+) + ATP + alpha-D-glucose 1-phosphate(2-) <=> diphosphate(3-) + ADP-D-glucose in the intracellular. ATP:alpha-D-glucose-1-phosphate adenylyltransferase (EC 2.7.7.27), encoded by MetaCyc_GH9O_4380_MONOMER.
- H(+) + UDP + alpha,alpha-trehalose 6-phosphate(2-) <=> alpha-D-glucose 6-phosphate(2-) + UDP-D-glucose(2-) in the intracellular. UDPglucose:D-glucose-6-phosphate 1-alpha-D-glucosyltransferase (EC 2.4.1.15), encoded by MetaCyc_GH9O_1228_MONOMER.
- H2O + alpha,alpha-trehalose 6-phosphate(2-) <=> alpha,alpha-trehalose + phosphate in the intracellular. Trehalose-6-phosphate phosphohydrolase (EC 3.1.3.12), encoded by MetaCyc_GH9O_1227_MONOMER.

Genes: MetaCyc_GH9O_2836_MONOMER, MetaCyc_GH9O_930_MONOMER, MetaCyc_GH9O_1487_MONOMER, MetaCyc_GH9O_4380_MONOMER, MetaCyc_GH9O_5189_MONOMER, MetaCyc_GH9O_1228_MONOMER, MetaCyc_GH9O_1227_MONOMER